L-arginine biosynthesis II (acetyl cycle) in an organism or community that the file does not name
Subsystem of filtered-Reactions.tbl (DriesClose/Validation-PaRMMoSaHN), a genome-scale metabolic model of an organism or community that the file does not name. It holds 9 reactions and 10 genes.

1. hydrogen-carbonate:L-glutamine amido-ligase (ADP-forming, carbamate-phosphorylating), EC 6.3.5.5, 2.7.2.9
   H2O + 2 ATP + L-Glutamine + H2CO3 => 2 H+ + 2 ADP + Phosphate + L-Glutamate + Carbamoylphosphate  (cytosol)
   Genes: (NOEMGP_09090 or NOEMGP_09380 or NOEMGP_18755) and NOEMGP_09095

2. Acetyl-CoA:L-glutamate N-acetyltransferase, EC 2.3.1.1
   L-Glutamate + Acetyl-CoA => H+ + CoA + N-Acetyl-L-glutamate  (cytosol)
   Genes: NOEMGP_01115

3. ATP:N-acetyl-L-glutamate 5-phosphotransferase, EC 2.7.2.8
   ATP + N-Acetyl-L-glutamate <=> ADP + n-acetylglutamyl-phosphate  (cytosol)
   Genes: NOEMGP_01120

4. N2-Acetyl-L-ornithine:L-glutamate N-acetyltransferase, EC 2.3.1.35
   L-Glutamate + N-Acetylornithine => N-Acetyl-L-glutamate + Ornithine  (cytosol)
   Genes: NOEMGP_01115

5. Carbamoyl-phosphate:L-ornithine carbamoyltransferase, EC 2.1.3.3
   Carbamoylphosphate + Ornithine => H+ + Phosphate + Citrulline  (cytosol)
   Genes: NOEMGP_01130

6. L-Citrulline:L-aspartate ligase (AMP-forming), EC 6.3.4.5
   ATP + L-Aspartate + Citrulline => 2 H+ + AMP + PPi + L-Argininosuccinate  (cytosol)
   Genes: NOEMGP_01100

7. 2-(Nomega-L-arginino)succinate arginine-lyase (fumarate-forming), EC 4.3.2.1
   L-Argininosuccinate <=> L-Arginine + Fumarate  (cytosol)
   Genes: NOEMGP_01105

8. N2-Acetyl-L-ornithine:2-oxoglutarate aminotransferase, EC 2.6.1.11, 2.6.1.69
   2-Oxoglutarate + N-Acetylornithine <=> L-Glutamate + 2-Acetamido-5-oxopentanoate  (cytosol)
   Genes: NOEMGP_01125

9. rxn07456, EC 6.3.5.5, 2.7.2.9
   NH3 + 2 ATP + H2CO3 => 2 H+ + 2 ADP + Phosphate + Carbamoylphosphate  (cytosol)
   Genes: (NOEMGP_09090 or NOEMGP_09380 or NOEMGP_18755) and NOEMGP_09095

Genes: NOEMGP_01115, NOEMGP_09090, NOEMGP_09380, NOEMGP_18755, NOEMGP_09095, NOEMGP_01105, NOEMGP_01130, NOEMGP_01100, NOEMGP_01125, NOEMGP_01120